Symbiobacterium thermophilum IAM 14863 (ModelSEED/ProjectNotebooks): Purine metabolism
Organism: Symbiobacterium thermophilum IAM 14863
48 reactions and 28 genes.
The model file names no subsystems; reactions are grouped by the subsystem or pathway that their identifiers have in BiGG, VMH, KEGG or MetaCyc, so a group may be only a fragment of its pathway.

1. 5-Phosphoribosylamine:pyrophosphate phosphoribosyltransferase (rxn00790), EC 2.4.2.14
   L-Glutamine + PRPP + H2O -> PPi + L-Glutamate + 5-Phosphoribosylamine  (cytosol)
   Genes: peg_2729

2. 5-Phospho-D-ribosylamine:glycine ligase (ADP-forming) (rxn02895), EC 6.3.4.13
   Glycine + ATP + 5-Phosphoribosylamine -> GAR + ADP + Phosphate + H+  (cytosol)
   Genes: peg_2724

3. 10-Formyltetrahydrofolate:5'-phosphoribosylglycinamide (rxn03004), EC 2.1.2.2
   GAR + 10-Formyltetrahydrofolate <-> N-Formyl-GAR + Tetrahydrofolate + H+  (cytosol)
   Genes: peg_2727

4. 10-Formyltetrahydrofolate:5'-phosphoribosyl-5-amino-4- (rxn03137), EC 2.1.2.3
   10-Formyltetrahydrofolate + AICAR <-> Tetrahydrofolate + FAICAR  (cytosol)
   Genes: peg_2725

5. IMP 1,2-hydrolase (decyclizing) (rxn00832), EC 2.1.2.3, 3.5.4.10
   IMP + H2O <-> FAICAR  (cytosol)
   Genes: peg_2725

6. 5'-Phosphoribosylformylglycinamide:L-glutamine amido-ligase (rxn03084), EC 6.3.5.3
   N-Formyl-GAR + L-Glutamine + ATP + H2O -> ADP + Phosphate + L-Glutamate + H+ + 5'-Phosphoribosylformylglycinamidine  (cytosol)
   Genes: peg_2731 and peg_2730

7. 2-(Formamido)-N1-(5-phosphoribosyl)acetamidine cyclo-ligase (rxn02937), EC 6.3.3.1
   ATP + 5'-Phosphoribosylformylglycinamidine <-> AIR + ADP + Phosphate + H+  (cytosol)
   Genes: peg_2728

8. Xanthosine:orthophosphate ribosyltransferase (rxn01649), EC 2.4.2.-, 2.4.2.1
   Phosphate + H+ + Xanthosine <-> Ribose 1-phosphate + XAN  (cytosol)
   Genes: peg_800

9. XMP:pyrophosphate phosphoribosyltransferase (rxn01544), EC 2.4.2.22, 2.4.2.8
   XAN + PRPP -> PPi + XMP  (cytosol)
   Genes: peg_477

10. Xanthosine-5'-phosphate:L-glutamine amido-ligase (AMP-forming) (rxn00917), EC 6.3.5.2
   L-Glutamine + XMP + ATP + H2O -> PPi + L-Glutamate + GMP + AMP + H+  (cytosol)
   Genes: peg_478

11. ATP:(d)GMP phosphotransferase (rxn00239), EC 2.7.4.8
   ATP + GMP <-> ADP + GDP  (cytosol)
   Genes: peg_1284

12. IMP:NAD+ oxidoreductase (rxn00834), EC 1.1.1.205
   IMP + NAD + H2O <-> NADH + XMP + H+  (cytosol)
   Genes: peg_2790

13. guanosine:orthophosphate ribosyltransferase (rxn01548), EC 2.4.2.1, 2.4.2.15
   Guanosine + Phosphate + H+ <-> Ribose 1-phosphate + Guanine  (cytosol)
   Genes: peg_800

14. GMP:pyrophosphate phosphoribosyltransferase (rxn00915), EC 2.4.2.22, 2.4.2.7, 2.4.2.8
   Guanine + PRPP -> PPi + GMP  (cytosol)
   Genes: peg_477

15. Deoxyguanosine:orthophosphate ribosyltransferase (rxn01446), EC 2.4.2.1, 2.4.2.4
   Deoxyguanosine + Phosphate + H+ <-> deoxyribose-1-phosphate + Guanine  (cytosol)
   Genes: peg_800

16. Guanine aminohydrolase (rxn01225), EC 3.5.4.3
   Guanine + H+ + H2O -> NH3 + XAN  (cytosol)
   Genes: peg_1641

17. Deoxyadenosine:orthophosphate ribosyltransferase (rxn01859), EC 2.4.2.1
   Deoxyadenosine + Phosphate + H+ <-> deoxyribose-1-phosphate + Adenine  (cytosol)
   Genes: peg_800

18. AMP:pyrophosphate phosphoribosyltransferase (rxn00139), EC 2.4.2.7, 2.4.2.8
   Adenine + PRPP -> PPi + AMP  (cytosol)
   Genes: peg_2334

19. Adenosine:orthophosphate ribosyltransferase (rxn01138), EC 2.4.2.1
   Phosphate + Adenosine + H+ <-> Ribose 1-phosphate + Adenine  (cytosol)
   Genes: peg_800

20. inosine:orthophosphate ribosyltransferase (rxn01358), EC 2.4.2.1, 2.4.2.15
   Inosine + Phosphate + H+ <-> Ribose 1-phosphate + HYXN  (cytosol)
   Genes: peg_800

21. IMP:pyrophosphate phosphoribosyltransferase (rxn00836), EC 2.4.2.8
   PRPP + HYXN -> PPi + IMP  (cytosol)
   Genes: peg_477

22. IMP:L-aspartate ligase (GDP-forming) (rxn00838), EC 6.3.4.4
   L-Aspartate + GTP + IMP -> Phosphate + 2 H+ + Adenylosuccinate + GDP  (cytosol)
   Genes: peg_3182

23. N6-(1,2-Dicarboxyethyl)AMP AMP-lyase (rxn00800), EC 4.3.2.2
   Adenylosuccinate <-> Fumarate + AMP  (cytosol)
   Genes: peg_2735

24. 1-(5'-Phosphoribosyl)-5-amino-4-(N-succinocarboxamide)-imidazole (rxn03136), EC 4.3.2.2
   SAICAR <-> Fumarate + AICAR  (cytosol)
   Genes: peg_2735

25. Deoxyinosine:orthophosphate ribosyltransferase (rxn01985), EC 2.4.2.1, 2.4.2.4
   Deoxyinosine + Phosphate + H+ <-> deoxyribose-1-phosphate + HYXN  (cytosol)
   Genes: peg_800

26. Guanosine 5'-triphosphate pyrophosphohydrolase (rxn00301), EC 3.6.1.19, 3.6.1.8
   GTP + H2O -> PPi + GMP  (cytosol)
   Genes: peg_3101

27. ATP:GTP 3'-pyrophosphotransferase (rxn00303), EC 2.7.6.5
   GTP + ATP <-> AMP + Guanosine 5'-triphosphate,3'-diphosphate  (cytosol)
   Genes: peg_2333

28. 2'-Deoxyinosine-5'-triphosphate pyrophosphohydrolase (rxn02518), EC 3.6.1.-, 3.6.1.19
   dITP + H2O -> dIMP + PPi  (cytosol)
   Genes: peg_3101

29. ATP:nucleoside-diphosphate phosphatransferase (rxn00515), EC 2.7.4.6
   ATP + IDP <-> ITP + ADP  (cytosol)
   Genes: peg_1632

30. Inosine 5'-triphosphate pyrophosphohydrolase (rxn00514), EC 3.6.1.-, 3.6.1.19, 3.6.1.8
   ITP + H2O -> PPi + IMP  (cytosol)
   Genes: peg_3101

31. 1-(5-Phospho-D-ribosyl)-5-amino-4-imidazolecarboxylate carboxy-lyase (rxn02938), EC 4.1.1.21
   5'-Phosphoribosyl-4-carboxy-5-aminoimidazole + H+ -> AIR + CO2  (cytosol)
   Genes: peg_1743

32. ADPribose ribophosphohydrolase (rxn00775), EC 3.6.1.-, 3.6.1.13, 3.6.1.21
   ADPribose + H2O -> ribose-5-phosphate + AMP  (cytosol)
   Genes: peg_1761

33. ATP:sulfate adenylyltransferase (rxn00379), EC 2.7.7.4
   ATP + H+ + Sulfate <-> APS + PPi  (cytosol)
   Genes: peg_1097

34. Ribonucleotide reductase: GDP (rxn05233), EC 1.17.4.1
   GDP + trdrd -> trdox + dGDP + H2O  (cytosol)
   Genes: peg_303 and peg_304

35. ATP:(d)GMP phosphotransferase (rxn01509), EC 2.7.4.12, 2.7.4.8
   dGMP + ATP <-> ADP + dGDP  (cytosol)
   Genes: peg_1284

36. ATP:nucleoside-diphosphate phosphatransferase (rxn01353), EC 2.7.4.6
   dGDP + ATP <-> ADP + dGTP  (cytosol)
   Genes: peg_1632

37. 2'-Deoxyguanosine 5'-triphosphate pyrophosphohydrolase (rxn01351), EC 3.6.1.-, 3.6.1.19
   dGTP + H2O -> PPi + dGMP  (cytosol)
   Genes: peg_3101

38. dGTP triphosphohydrolase (rxn01352), EC 3.1.5.1
   dGTP + H2O <-> Deoxyguanosine + Triphosphate + H+  (cytosol)
   Genes: peg_40 or peg_1073

39. Ribonucleotide reductase: ADP (rxn05231), EC 1.17.4.1
   ADP + trdrd -> trdox + dADP + H2O  (cytosol)
   Genes: peg_303 and peg_304

40. ATP:nucleoside-diphosphate phosphatransferase (rxn00839), EC 2.7.4.6
   dADP + ATP <-> dATP + ADP  (cytosol)
   Genes: peg_1632

41. ATP:AMP phosphotransferase (rxn01127), EC 2.7.4.11, 2.7.4.3
   dAMP + ATP <-> ADP + dADP  (cytosol)
   Genes: peg_2926

42. XTP pyrophosphohydrolase (rxn01962), EC 3.6.1.-, 3.6.1.19, 3.6.1.66
   XTP + H2O -> PPi + XMP  (cytosol)
   Genes: peg_3101

43. ATP:nucleoside-diphosphate phosphatransferase (rxn00237), EC 2.7.4.6
   ATP + GDP <-> ADP + GTP  (cytosol)
   Genes: peg_1632

44. 1-(5-Phosphoribosyl)-5-amino-4-carboxyimidazole:L-aspartate ligase (rxn03147), EC 6.3.2.6
   L-Aspartate + 5'-Phosphoribosyl-4-carboxy-5-aminoimidazole + ATP -> ADP + Phosphate + SAICAR + 2 H+  (cytosol)
   Genes: peg_2732

45. ATP phosphohydrolase (protein-secreting) (rxn00062), EC 3.6.1.15, 3.6.1.3, 3.6.1.5
   ATP + H2O -> ADP + Phosphate + H+  (cytosol)
   Genes: none (spontaneous)

46. ATP:AMP phosphotransferase (rxn00097), EC 2.7.4.3
   ATP + AMP <-> 2 ADP  (cytosol)
   Genes: peg_2926

47. rxn04457
   5-Hydroxy-2-oxo-4-ureido-2,5-dihydro-1H-imidazole-5-carboxylate + H+ -> (R)-Allantoin + CO2  (cytosol)
   Genes: none (spontaneous)

48. rxn04456, EC 4.1.1.-
   5-Hydroxy-2-oxo-4-ureido-2,5-dihydro-1H-imidazole-5-carboxylate + H+ -> (S)(+)-Allantoin_C4H6N4O3 + CO2  (cytosol)
   Genes: none (spontaneous)